Pathway: 2-Oxocarboxylic acid metabolism - Alteromonas australica H 17
KEGG pathway aal01210
Organism: Alteromonas australica H 17 (Prokaryotes > Bacteria > other Gammaproteobacteria > Alteromonas)
Genes are placed on KEGG's reference pathway by orthology. The organism may not use every step.
Class: Pathway map

## Valine/isoleucine biosynthesis, pyruvate => valine / 2-oxobutanoate => isoleucine (module M00019, complete in this genome)
(1) Pyruvate => (S)-2-Acetolactate. (S)-2-Acetolactate + CO2 <=> 2 Pyruvate (R00226, EC 2.2.1.6). Catalysed by acetolactate synthase I/II/III large subunit: EP13_02490, EP13_17475, EP13_17900; acetolactate synthase I/III small subunit: ilvH (EP13_02495).
(2) (S)-2-Acetolactate <=> 3-Hydroxy-3-methyl-2-oxobutanoic acid (R05071, EC 1.1.1.86). Catalysed by ketol-acid reductoisomerase: EP13_18905.
(3) 3-Hydroxy-3-methyl-2-oxobutanoic acid => (R)-2,3-Dihydroxy-3-methylbutanoate. (R)-2,3-Dihydroxy-3-methylbutanoate + NADP+ <=> 3-Hydroxy-3-methyl-2-oxobutanoic acid + NADPH + H+ (R04440, EC 1.1.1.86). Catalysed by ketol-acid reductoisomerase: EP13_18905.
  Alternative to steps 2-3: (S)-2-Acetolactate => (R)-2,3-Dihydroxy-3-methylbutanoate. (R)-2,3-Dihydroxy-3-methylbutanoate + NADP+ <=> (S)-2-Acetolactate + NADPH + H+ (R04439, EC 1.1.1.86). Catalysed by ketol-acid reductoisomerase: EP13_18905.
(4) (R)-2,3-Dihydroxy-3-methylbutanoate => 3-Methyl-2-oxobutanoic acid. (R)-2,3-Dihydroxy-3-methylbutanoate <=> 3-Methyl-2-oxobutanoic acid + H2O (R04441, EC 4.2.1.9). Catalysed by dihydroxy-acid dehydratase: EP13_18885.
(5) 3-Methyl-2-oxobutanoic acid <=> L-Valine. L-Valine + 2-Oxoglutarate <=> 3-Methyl-2-oxobutanoic acid + L-Glutamate (R01214, EC 2.6.1.42). Catalysed by branched-chain amino acid aminotransferase: EP13_18080.
(6) New starting compound: 2-Oxobutanoate => (S)-2-Aceto-2-hydroxybutanoate. Pyruvate + 2-Oxobutanoate <=> (S)-2-Aceto-2-hydroxybutanoate + CO2 (R08648, EC 2.2.1.6). Catalysed by acetolactate synthase I/II/III large subunit: EP13_02490, EP13_17475, EP13_17900; acetolactate synthase I/III small subunit: ilvH.
(7) (S)-2-Aceto-2-hydroxybutanoate <=> (R)-3-Hydroxy-3-methyl-2-oxopentanoate (R05069, EC 1.1.1.86). Catalysed by ketol-acid reductoisomerase: EP13_18905.
(8) (R)-3-Hydroxy-3-methyl-2-oxopentanoate => (R)-2,3-Dihydroxy-3-methylpentanoate. (R)-2,3-Dihydroxy-3-methylpentanoate + NADP+ <=> (R)-3-Hydroxy-3-methyl-2-oxopentanoate + NADPH + H+ (R05068, EC 1.1.1.86). Catalysed by ketol-acid reductoisomerase: EP13_18905.
(9) (R)-2,3-Dihydroxy-3-methylpentanoate => (S)-3-Methyl-2-oxopentanoic acid. (R)-2,3-Dihydroxy-3-methylpentanoate <=> (S)-3-Methyl-2-oxopentanoic acid + H2O (R05070, EC 4.2.1.9). Catalysed by dihydroxy-acid dehydratase: EP13_18885.
(10) (S)-3-Methyl-2-oxopentanoic acid <=> L-Isoleucine. L-Isoleucine + 2-Oxoglutarate <=> (S)-3-Methyl-2-oxopentanoic acid + L-Glutamate (R02199, EC 2.6.1.42). Catalysed by branched-chain amino acid aminotransferase: EP13_18080.

## Citrate cycle, first carbon oxidation, oxaloacetate => 2-oxoglutarate (module M00010, complete in this genome)
(1) Oxaloacetate + Acetyl-CoA => Citrate. Citrate + CoA <=> Acetyl-CoA + H2O + Oxaloacetate (R00351, EC 2.3.3.1, 2.3.3.5). Catalysed by citrate synthase: gltA (EP13_09540); 2-methylcitrate synthase: EP13_14910.
(2) Citrate => Isocitrate. Citrate <=> cis-Aconitate + H2O (R01325, EC 4.2.1.3). Catalysed by aconitate hydratase 2 / 2-methylisocitrate dehydratase: EP13_03590, EP13_03605; aconitate hydratase A / 2-methylisocitrate dehydratase: acnA (EP13_01920). Then: Isocitrate <=> cis-Aconitate + H2O (R01900, EC 4.2.1.3). Catalysed by aconitate hydratase 2 / 2-methylisocitrate dehydratase: EP13_03590, EP13_03605; aconitate hydratase A / 2-methylisocitrate dehydratase: acnA. Alternatively: Citrate <=> Isocitrate (R01324, EC 4.2.1.3). Catalysed by aconitate hydratase 2 / 2-methylisocitrate dehydratase: EP13_03590, EP13_03605; aconitate hydratase A / 2-methylisocitrate dehydratase: acnA.
(3) Isocitrate => 2-Oxoglutarate. Isocitrate + NADP+ <=> Oxalosuccinate + NADPH + H+ (R01899, EC 1.1.1.42). Catalysed by isocitrate dehydrogenase: EP13_09030. Then: Oxalosuccinate <=> 2-Oxoglutarate + CO2 (R00268, EC 1.1.1.42). Catalysed by isocitrate dehydrogenase: EP13_09030. Alternatively: Isocitrate + NADP+ <=> 2-Oxoglutarate + CO2 + NADPH + H+ (R00267, EC 1.1.1.42). Catalysed by isocitrate dehydrogenase: EP13_09030. Alternatively: Isocitrate + NAD+ <=> 2-Oxoglutarate + CO2 + NADH + H+ (R00709, EC 1.1.1.41). Catalysed by isocitrate dehydrogenase (NAD+): EP13_04670.

## Leucine biosynthesis, 2-oxoisovalerate => 2-oxoisocaproate (module M00432, complete in this genome)
(1) 3-Methyl-2-oxobutanoic acid + Acetyl-CoA => alpha-Isopropylmalate. alpha-Isopropylmalate + CoA <=> Acetyl-CoA + 3-Methyl-2-oxobutanoic acid + H2O (R01213, EC 2.3.3.13). Catalysed by 2-isopropylmalate synthase: EP13_04480.
(2) alpha-Isopropylmalate => (2R,3S)-3-Isopropylmalate. alpha-Isopropylmalate <=> 2-Isopropylmaleate + H2O (R03968, EC 4.2.1.33). Catalysed by 3-isopropylmalate/(R)-2-methylmalate dehydratase large subunit: EP13_04470; 3-isopropylmalate/(R)-2-methylmalate dehydratase small subunit: leuD (EP13_04465). Then: (2R,3S)-3-Isopropylmalate <=> 2-Isopropylmaleate + H2O (R04001, EC 4.2.1.33). Catalysed by 3-isopropylmalate/(R)-2-methylmalate dehydratase large subunit: EP13_04470; 3-isopropylmalate/(R)-2-methylmalate dehydratase small subunit: leuD.
(3) (2R,3S)-3-Isopropylmalate => 4-Methyl-2-oxopentanoate. (2R,3S)-3-Isopropylmalate + NAD+ <=> (2S)-2-Isopropyl-3-oxosuccinate + NADH + H+ (R04426, EC 1.1.1.85). Catalysed by 3-isopropylmalate dehydrogenase: EP13_04475. Then: 4-Methyl-2-oxopentanoate + CO2 <=> (2S)-2-Isopropyl-3-oxosuccinate (R01652). Non-enzymatic.

## Ornithine biosynthesis, glutamate => ornithine (module M00028, partly present)
(1) L-Glutamate => N-Acetyl-L-glutamate. Acetyl-CoA + L-Glutamate <=> CoA + N-Acetyl-L-glutamate (R00259, EC 2.3.1.1). Catalysed by amino-acid N-acetyltransferase: EP13_02315.
(2) N-Acetyl-L-glutamate => N-Acetyl-L-glutamate 5-phosphate. ATP + N-Acetyl-L-glutamate <=> ADP + N-Acetyl-L-glutamate 5-phosphate (R02649, EC 2.7.2.8). Catalysed by acetylglutamate kinase: EP13_02335.
(3) N-Acetyl-L-glutamate 5-phosphate => N-Acetyl-L-glutamate 5-semialdehyde. N-Acetyl-L-glutamate 5-semialdehyde + Orthophosphate + NADP+ <=> N-Acetyl-L-glutamate 5-phosphate + NADPH + H+ (R03443, EC 1.2.1.38). Catalysed by N-acetyl-gamma-glutamyl-phosphate reductase: EP13_02340.
(4) N-Acetyl-L-glutamate 5-semialdehyde => N-Acetylornithine. N-Acetylornithine + 2-Oxoglutarate <=> N-Acetyl-L-glutamate 5-semialdehyde + L-Glutamate (R02283, EC 2.6.1.11). Catalysed by acetylornithine/N-succinyldiaminopimelate aminotransferase: EP13_02185.
(5) N-Acetylornithine => L-Ornithine. Reaction R00669 or R02282. No gene is listed for this step.

## Isoleucine biosynthesis, pyruvate => 2-oxobutanoate (module M00535, partly present)
(1) Pyruvate => (R)-2-Methylmalate. Reaction R07399. No gene is listed for this step.
(2) (R)-2-Methylmalate => 2-Methylmaleate. (R)-2-Methylmalate <=> 2-Methylmaleate + H2O (R03896, EC 4.2.1.35). Catalysed by 3-isopropylmalate/(R)-2-methylmalate dehydratase large subunit: EP13_04470; 3-isopropylmalate/(R)-2-methylmalate dehydratase small subunit: leuD.
(3) 2-Methylmaleate => D-erythro-3-Methylmalate. 2-Methylmaleate + H2O <=> D-erythro-3-Methylmalate (R03898, EC 4.2.1.35). Catalysed by 3-isopropylmalate/(R)-2-methylmalate dehydratase large subunit: EP13_04470; 3-isopropylmalate/(R)-2-methylmalate dehydratase small subunit: leuD.
(4) D-erythro-3-Methylmalate => 2-Oxobutanoate. 2-Oxobutanoate + CO2 + NADH + H+ <=> D-erythro-3-Methylmalate + NAD+ (R00994, EC 1.1.1.85). Catalysed by 3-isopropylmalate dehydrogenase: EP13_04475.

## Further reactions
  L-Aspartate => 4-Phospho-L-aspartate. ATP + L-Aspartate <=> ADP + 4-Phospho-L-aspartate (R00480, EC 2.7.2.4). Catalysed by aspartate kinase: EP13_03615.
  4-Phospho-L-aspartate => L-Aspartate 4-semialdehyde. L-Aspartate 4-semialdehyde + Orthophosphate + NADP+ <=> 4-Phospho-L-aspartate + NADPH + H+ (R02291, EC 1.2.1.11). Catalysed by aspartate-semialdehyde dehydrogenase: EP13_06860, EP13_11985.
  2-Oxoglutarate <=> L-Glutamate. L-Alanine + 2-Oxoglutarate <=> Pyruvate + L-Glutamate (R00258, EC 2.6.1.2). Catalysed by alanine-synthesizing transaminase: EP13_11000.
  Links 2-Oxoglutarate + L-Phenylalanine and L-Glutamate + Phenylpyruvate. L-Phenylalanine + 2-Oxoglutarate <=> Phenylpyruvate + L-Glutamate (R00694, EC 2.6.1.1). Catalysed by aspartate aminotransferase: EP13_10835.
  Links 2-Oxoglutarate + L-Tyrosine and L-Glutamate + 3-(4-Hydroxyphenyl)pyruvate. L-Tyrosine + 2-Oxoglutarate <=> 3-(4-Hydroxyphenyl)pyruvate + L-Glutamate (R00734, EC 2.6.1.1). Catalysed by aspartate aminotransferase: EP13_10835.
  2-Oxoglutarate => Succinyl-CoA. 2-Oxoglutarate + CoA + NAD+ <=> Succinyl-CoA + CO2 + NADH + H+ (R08549, EC 1.2.1.105). Catalysed by 2-oxoglutarate dehydrogenase E1 component: EP13_09565; dihydrolipoyl dehydrogenase: EP13_14295; 2-oxoglutarate dehydrogenase E2 component (dihydrolipoamide succinyltransferase): EP13_09570.
  2-Oxoadipate => Glutaryl-CoA. 2-Oxoadipate + CoA + NAD+ <=> Glutaryl-CoA + CO2 + NADH + H+ (R01933, EC 1.2.1.-). Catalysed by dihydrolipoyl dehydrogenase: EP13_14295; 2-oxoglutarate dehydrogenase E2 component (dihydrolipoamide succinyltransferase): EP13_09570.
  Pyruvate => Acetyl-CoA. Pyruvate + CoA + NAD+ <=> Acetyl-CoA + CO2 + NADH + H+ (R00209, EC 1.2.1.104). Catalysed by pyruvate dehydrogenase E1 component: aceE (EP13_14305); dihydrolipoyl dehydrogenase: EP13_14295; pyruvate dehydrogenase E2 component (dihydrolipoyllysine-residue acetyltransferase): aceF (EP13_14300).
  3-Methyl-2-oxobutanoic acid => 2-Methylpropanoyl-CoA. 3-Methyl-2-oxobutanoic acid + CoA + NAD+ <=> 2-Methylpropanoyl-CoA + CO2 + NADH + H+ (R01210, EC 1.2.1.25). Catalysed by 2-oxoisovalerate dehydrogenase E1 component subunit alpha: EP13_09935; 2-oxoisovalerate dehydrogenase E1 component subunit beta: EP13_09940; dihydrolipoyl dehydrogenase: EP13_14295; 2-oxoisovalerate dehydrogenase E2 component (dihydrolipoyl transacylase): EP13_09945.
  2-Oxobutanoate <=> (S)-2-Aminobutanoate. (S)-2-Aminobutanoate + 2-Oxoglutarate <=> 2-Oxobutanoate + L-Glutamate (R10991, EC 2.6.1.42). Catalysed by branched-chain amino acid aminotransferase: EP13_18080.
  (S)-3-Methyl-2-oxopentanoic acid => (S)-2-Methylbutanoyl-CoA. (S)-3-Methyl-2-oxopentanoic acid + CoA + NAD+ <=> (S)-2-Methylbutanoyl-CoA + CO2 + NADH + H+ (R03171, EC 1.2.1.25). Catalysed by 2-oxoisovalerate dehydrogenase E1 component subunit alpha: EP13_09935; 2-oxoisovalerate dehydrogenase E1 component subunit beta: EP13_09940; dihydrolipoyl dehydrogenase: EP13_14295; 2-oxoisovalerate dehydrogenase E2 component (dihydrolipoyl transacylase): EP13_09945.
  Oxaloacetate <=> L-Aspartate. L-Aspartate + 2-Oxoglutarate <=> Oxaloacetate + L-Glutamate (R00355, EC 2.6.1.1). Catalysed by aspartate aminotransferase: EP13_10835.
  alpha-Isopropylmalate => (2R,3S)-3-Isopropylmalate. (2R,3S)-3-Isopropylmalate <=> alpha-Isopropylmalate (R10170, EC 4.2.1.33). Catalysed by 3-isopropylmalate/(R)-2-methylmalate dehydratase large subunit: EP13_04470; 3-isopropylmalate/(R)-2-methylmalate dehydratase small subunit: leuD.
  (2R,3S)-3-Isopropylmalate => 4-Methyl-2-oxopentanoate. (2R,3S)-3-Isopropylmalate + NAD+ <=> 4-Methyl-2-oxopentanoate + CO2 + NADH + H+ (R10052, EC 1.1.1.85). Catalysed by 3-isopropylmalate dehydrogenase: EP13_04475.
  4-Methyl-2-oxopentanoate <=> L-Leucine. L-Leucine + 2-Oxoglutarate <=> 4-Methyl-2-oxopentanoate + L-Glutamate (R01090, EC 2.6.1.42). Catalysed by branched-chain amino acid aminotransferase: EP13_18080.
  4-Methyl-2-oxopentanoate => 3-Methylbutanoyl-CoA. 4-Methyl-2-oxopentanoate + CoA + NAD+ <=> 3-Methylbutanoyl-CoA + CO2 + NADH + H+ (R01651, EC 1.2.1.25). Catalysed by 2-oxoisovalerate dehydrogenase E1 component subunit alpha: EP13_09935; 2-oxoisovalerate dehydrogenase E1 component subunit beta: EP13_09940; dihydrolipoyl dehydrogenase: EP13_14295; 2-oxoisovalerate dehydrogenase E2 component (dihydrolipoyl transacylase): EP13_09945.
  L-Alanine <=> Pyruvate. L-Alanine + Glyoxylate <=> Pyruvate + Glycine (R00369, EC 2.6.1.44). Catalysed by alanine-glyoxylate transaminase / serine-glyoxylate transaminase / serine-pyruvate transaminase: EP13_09970.
  2-(2'-Methylthio)ethylmalic acid <=> 3-(2'-Methylthio)ethylmalic acid (R08620, EC 4.2.1.170). Catalysed by 3-isopropylmalate/(R)-2-methylmalate dehydratase large subunit: EP13_04470.
  Links 2-Oxo-5-methylthiopentanoic acid and Homomethionine. 2-Oxo-5-methylthiopentanoic acid + L-Amino acid <=> Homomethionine + 2-Oxo acid (R08622, EC 2.6.1.-). Catalysed by branched-chain amino acid aminotransferase: EP13_18080.
  2-(3'-Methylthio)propylmalic acid <=> 3-(3'-Methylthio)propylmalic acid (R08624, EC 4.2.1.170). Catalysed by 3-isopropylmalate/(R)-2-methylmalate dehydratase large subunit: EP13_04470.
  Links 2-Oxo-6-methylthiohexanoic acid and Dihomomethionine. 2-Oxo-6-methylthiohexanoic acid + L-Amino acid <=> Dihomomethionine + 2-Oxo acid (R08626, EC 2.6.1.-). Catalysed by branched-chain amino acid aminotransferase: EP13_18080.
  2-(4'-Methylthio)butylmalic acid <=> 3-(4'-Methylthio)butylmalic acid (R08628, EC 4.2.1.170). Catalysed by 3-isopropylmalate/(R)-2-methylmalate dehydratase large subunit: EP13_04470.
  2-(5'-Methylthio)pentylmalic acid <=> 3-(5'-Methylthio)pentylmalic acid (R08634, EC 4.2.1.170). Catalysed by 3-isopropylmalate/(R)-2-methylmalate dehydratase large subunit: EP13_04470.
  2-(6'-Methylthio)hexylmalic acid <=> 3-(6'-Methylthio)hexylmalic acid (R08641, EC 4.2.1.170). Catalysed by 3-isopropylmalate/(R)-2-methylmalate dehydratase large subunit: EP13_04470.
  2-(7'-Methylthio)heptylmalic acid <=> 3-(7'-Methylthio)heptylmalic acid (R08645, EC 4.2.1.170). Catalysed by 3-isopropylmalate/(R)-2-methylmalate dehydratase large subunit: EP13_04470.

## Modules complete in this genome
  Valine/isoleucine biosynthesis, pyruvate => valine / 2-oxobutanoate => isoleucine (M00019)
  Citrate cycle, first carbon oxidation, oxaloacetate => 2-oxoglutarate (M00010)
  Citrate cycle, second carbon oxidation, 2-oxoglutarate => oxaloacetate (M00011)
  Leucine biosynthesis, 2-oxoisovalerate => 2-oxoisocaproate (M00432)
  Pyruvate oxidation, pyruvate => acetyl-CoA (M00307)
